AGORA 1.03 Bradyrhizobium japonicum USDA 6: genome-scale metabolic model of Bradyrhizobium japonicum USDA 6
AGORA reconstructs the metabolism of human gut microbes semi-automatically (Magnusdottir et al. 2017, PMID 27893703).

The model has 1692 reactions, 1391 metabolites and 1742 genes. Metabolites by compartment: cytosol 1220, extracellular space 171.

Subsystems (reactions, genes):
- Transport, extracellular: 193, 307
- Exchange/demand reaction: 180, 122
- Fatty acid synthesis: 173, 125
- Glycerophospholipid metabolism: 172, 24
- Nucleotide interconversion: 66, 96
- Valine, leucine, and isoleucine metabolism: 39, 82
- Pentose phosphate pathway: 36, 50
- Cell wall biosynthesis: 36, 29
- Vitamin B12 metabolism: 35, 39
- Arginine and proline metabolism: 33, 60
- Glycolysis/gluconeogenesis: 31, 53
- Folate metabolism: 31, 24
- Lipopolysaccharide biosynthesis: 30, 11
- Citric acid cycle: 26, 34
- Methionine and cysteine metabolism: 26, 43
- Glyoxylate and dicarboxylate metabolism: 22, 45
- NAD metabolism: 22, 23
- Glycine, serine, alanine, and threonine metabolism: 21, 59
- Reactions with no subsystem: 21, 41
- Histidine metabolism: 20, 35
- Phenylalanine metabolism: 18, 37
- Peptide metabolism: 18, 4
- Terpenoid backbone biosynthesis: 18, 26
- Ubiquinone and other terpenoid-quinone biosynthesis: 17, 16
- Pyruvate metabolism: 17, 44
- Pentose and glucuronate interconversions: 16, 23
- Butanoate metabolism: 16, 39
- Vitamin B6 metabolism: 15, 30
- Tyrosine metabolism: 15, 36
- Pyrimidine catabolism: 15, 23
- Lysine metabolism: 14, 18
- Tryptophan metabolism: 14, 22
- Aminosugar metabolism: 14, 28
- Vitamin B2 metabolism: 14, 13
- Nitrogen metabolism: 14, 24
- Fatty acid oxidation: 13, 21
- Propanoate metabolism: 12, 63
- Alanine and aspartate metabolism: 12, 34
- Starch and sucrose metabolism: 12, 13
- Pyrimidine synthesis: 12, 16
- CoA synthesis: 11, 19
- Glutamate metabolism: 11, 17
- Purine synthesis: 11, 13
- Biotin metabolism: 10, 16
- Thiamine metabolism: 10, 9
- Fructose and mannose metabolism: 10, 16
- Glutathione metabolism: 9, 18
- Urea cycle: 8, 16
- Heme synthesis: 8, 8
- Galactose metabolism: 8, 15
- Benzoate degradation: 7, 23
- Sulfur metabolism: 7, 15
- Ascorbate and aldarate metabolism: 6, 8
- beta-Alanine metabolism: 6, 16
- Purine catabolism: 6, 12
- Oxidative phosphorylation: 5, 22
- Cholesterol metabolism: 5, 9
- Unassigned: 5, 7
- Nucleotide salvage pathway: 4, 4
- Naphthalene degradation: 4, 4
- Aminobenzoate degradation: 3, 4
- Methane metabolism: 3, 2
- Miscellaneous: 3, 10
- Others: 3, 10
- Inositol phosphate metabolism: 3, 1
- Polycyclic aromatic hydrocarbon degradation: 2, 3
- Nucleotide sugar metabolism: 2, 1
- Tetrahydrobiopterin metabolism: 2, 2
- Bile acid synthesis: 2, 9
- ROS detoxification: 2, 6
- tRNA Charging: 1, 1
- Biosynthesis of siderophore group nonribosomal peptides: 1, 5
- Taurine and hypotaurine metabolism: 1, 1
- Squalene and cholesterol synthesis: 1, 1
- Carbon fixation in photosynthetic organisms: 1, 2
- Vitamin A metabolism: 1, 8
- Selenoamino acid metabolism: 1, 5

Biomass reaction biomass459: 0.0030965 10-Formyltetrahydrofolate + 0.0030965 2-Demethylmenaquinone 8 + 0.0030965 5-Methyltetrahydrofolate + 0.0030965 acyl carrier protein + 0.025011 Peptidoglycan polymer (n subunits) + 0.0030965 Adenosylcobalamin + 0.42793 L-alanine + 0.0030965 S-Adenosyl-L-methionine + 0.2467 L-argininium(1+) + 0.20083 L-asparagine + 0.20083 L-aspartate(1-) + 40.1102 ATP + 0.0030965 calcium(2+) + 0.0030965 Chloride + 0.010648 cardiolipin (tetraoctadecanoyl, n-C18:0) + 0.010648 cardiolipin (14-methyl-hexadecanoyl, anteiso-C17) + 0.010648 cardiolipin (15-methyl-hexadecanoyl, iso-C17) + 0.0030965 Coenzyme A + 0.0030965 Co2+ + 0.025011 core oligosaccharide lipid A + 0.084104 CTP + 0.0030965 Cu2+ + 0.076146 L-cysteine + 0.01164 dATP + 0.020396 dCTP + 0.020396 dGTP + DNA replication + 0.01164 dTTP + 0.0030965 Flavin adenine dinucleotide oxidized + 0.0030965 Fe2+ + 0.0030965 Fe3+ + 0.21909 L-glutamine + 0.21909 L-glutamate(1-) + 0.50987 Glycine + 0.0030965 Reduced glutathione + 0.13541 GTP + 35.5403 Water + 0.079264 L-histidine + 0.2418 L-isoleucine + 0.0030965 potassium + 0.37539 L-leucine + 0.28544 L-lysinium(1+) + 0.1278 L-methionine + 0.0030965 magnesium + 0.0030965 Mn2+ + 0.0030965 Menaquinone 8 + 0.0030965 Nicotinamide adenine dinucleotide + 0.0030965 Nicotinamide adenine dinucleotide phosphate + 0.010648 phosphatidylethanolamine (dioctadecanoyl, n-C18:0) + 0.010648 Phosphatidylethanolamine (14-methyl-hexadecanoyl, anteiso-C17) + 0.010648 Phosphatidylethanolamine (15-methyl-hexadecanoyl, iso-C17) + 0.010648 Phosphatidylglycerol (dioctadecanoyl, n-C18:0) + 0.010648 Phosphatidylglycerol (14-methyl-hexadecanoyl, anteiso-C17) + 0.010648 Phosphatidylglycerol (15-methyl-hexadecanoyl, iso-C17) + 0.15452 L-phenylalanine + 0.0030965 Protoheme + 0.18435 L-proline + Protein biosynthesis + 0.0030965 Putrescine + 0.0030965 Pyridoxal 5-phosphate + 0.0030965 Ubiquinone-8 + 0.0030965 Riboflavin + RNA transcription + 0.17946 L-serine + 0.0030965 Siroheme + 0.0030965 sulfate + 0.0030965 Spermidine + 0.0030965 5,6,7,8-Tetrahydrofolate + 0.0030965 Thiamine diphosphate + 0.21107 L-threonine + 0.047202 L-tryptophan + 0.12068 L-tyrosine + 0.025011 Undecaprenyl diphosphate + 0.090832 UTP + 0.35223 L-valine + 0.0030965 Zinc => 0.025011 Peptidoglycan polymer (n-1 subunits) + 40 ADP + 0.0030965 apoprotein + Produced biomass + 0.0030965 Cobinamide + 0.0030965 5,6-Dimethylbenzimidazole + 40 proton + 39.9969 hydrogenphosphate + 0.48459 Diphosphate